glycolysis in Arabidopsis thaliana
Subsystem of ArabidopsisCoreModel (emilpaulitz/PCM), a genome-scale metabolic model of Arabidopsis thaliana. It holds 3 reactions and 14 genes.

- D-Glyceraldehyde 3-phosphate + H2O + NADP+ -> H+ + (R)-3-phosphoglycerate + NADPH in the cytosol. GAP dehydrogenase (EC 1.2.1.9), encoded by ALDH11A3 [AT2G24270].
- ATP + D-Fructose 6-phosphate -> ADP + H+ + D-Fructose 1,6-bisphosphate in the cytosol. 6-Phosphofructokinase (EC 2.7.1.11), encoded by PFK1 [AT4G29220] or PFK2 [AT5G47810] or PFK3 [AT4G26270] or PFK6 [AT4G32840] or PFK7 [AT5G56630].
- ADP + H+ + Phosphoenolpyruvate -> ATP + Pyruvate in the cytosol. Pyr kinase (EC 2.7.1.40), encoded by AT3G04050 or AT5G08570 or AT3G25960 or AT2G36580 or AT3G55650 or AT3G55810 or AT5G63680 or AT3G52990.